One subsystem of Latilactobacillus_sakei_ELA214064_testmultiplegenomes (TheMEMOLab/SalmonMicrobialGenomeAtlas_SMGA), a genome-scale metabolic model of Latilactobacillus sakei: 5 reactions and 4 genes.
The model file names no subsystems; reactions are grouped by the subsystem or pathway that their identifiers have in BiGG, VMH, KEGG or MetaCyc, so a group may be only a fragment of its pathway.

reaction | equation | compartment | EC | gene rule | PMID
D arabino hex 3 ulose 6 phosphate isomerase | ab6p3hxl <=> D-Fructose 6-phosphate | cytosol | 5.3.1.27 | Latilactobacillus_sakei_ELA214064__testmultiplegenomes.RAST.CDS.2083 | -
ATP D fructose 6 phosphate 1 phosphotransferase | ATP + D-Fructose 6-phosphate => H+ + ADP + D-Fructose 1,6-bisphosphate | cytosol | 2.7.1.11 | Latilactobacillus_sakei_ELA214064__testmultiplegenomes.RAST.CDS.578 | -
D Fructose 1 6 bisphosphate 1 phosphohydrolase | H2O + D-Fructose 1,6-bisphosphate => Phosphate + D-Fructose 6-phosphate | cytosol | 3.1.3.11 | Latilactobacillus_sakei_ELA214064__testmultiplegenomes.RAST.CDS.1991 | -
D fructose 1 6 bisphosphate D glyceraldehyde 3 phosphate lyase glycerone phosphate forming | D-Fructose 1,6-bisphosphate <=> Dihydroxyacetone phosphate + Glyceraldehyde 3-phosphate | cytosol | 4.1.2.13 | Latilactobacillus_sakei_ELA214064__testmultiplegenomes.RAST.CDS.87 | -
S hydroxymethylglutathione synthase | Reduced glutathione + Formaldehyde <=> Hydroxymethylglutathione | cytosol | 4.4.1.22 | unknown gene | -

Genes: Latilactobacillus_sakei_ELA214064__testmultiplegenomes.RAST.CDS.578, Latilactobacillus_sakei_ELA214064__testmultiplegenomes.RAST.CDS.1991, Latilactobacillus_sakei_ELA214064__testmultiplegenomes.RAST.CDS.87, Latilactobacillus_sakei_ELA214064__testmultiplegenomes.RAST.CDS.2083

Subsystem: Methane metabolism